Cardiolipin Biosynthesis CL(18:0/22:6(4Z,7Z,10Z,13Z,16Z,19Z)/18:1(9Z)/22:5(4Z,7Z,10Z,13Z,16Z)) (SMP0291127)

Organism: Mus musculus
Category: Metabolite Pathway / Metabolic

Summary:
Cardiolipin (CL) is an important component of the inner mitochondrial membrane where it constitutes about 20% of the total lipid composition. It is essential for the optimal function of numerous enzymes that are involved in mitochondrial energy metabolism (Wikipedia). Cardiolipin biosynthesis occurs mainly in the mitochondria, but there also exists an alternative synthesis route for CDP-diacylglycerol that takes place in the endoplasmic reticulum. This second route may supplement this pathway. All membrane-localized enzymes are coloured dark green in the image. First, dihydroxyacetone phosphate (or glycerone phosphate) from glycolysis is used by the cytosolic enzyme glycerol-3-phosphate dehydrogenase [NAD(+)] to synthesize sn-glycerol 3-phosphate. Second, the mitochondrial outer membrane enzyme glycerol-3-phosphate acyltransferase esterifies an acyl-group to the sn-1 position of sn-glycerol 3-phosphate to form 1-acyl-sn-glycerol 3-phosphate (lysophosphatidic acid or LPA). Third, the enzyme 1-acyl-sn-glycerol-3-phosphate acyltransferase converts LPA into phosphatidic acid (PA or 1,2-diacyl-sn-glycerol 3-phosphate) by esterifying an acyl-group to the sn-2 position of the glycerol backbone. PA is then transferred to the inner mitochondrial membrane to continue cardiolipin synthesis. Fourth, magnesium-dependent phosphatidate cytidylyltransferase catalyzes the conversion of PA into CDP-diacylglycerol. Fifth, CDP-diacylglycerol--glycerol-3-phosphate 3-phosphatidyltransferase synthesizes phosphatidylglycerophosphate (PGP). Sixth, phosphatidylglycerophosphatase and protein-tyrosine phosphatase dephosphorylates PGP to form phosphatidylglycerol (PG). Last, cardiolipin synthase catalyzes the synthesis of cardiolipin by transferring a phosphatidyl group from a second CDP-diacylglycerol to PG. It requires a divalent metal cation cofactor.

References:
PMID 3027100, PMID 3755721, PMID 3015943, PMID 1721057, PMID 16682971, PMID 16141072